iEaed (maureencarey/paradigm): genome-scale metabolic model of an organism or community that the file does not name
File final_EaedisUSNM41457.xml in the GitHub repository maureencarey/paradigm.

The model has 1006 reactions, 907 metabolites and 68 genes. Metabolites by compartment: cytoplasm 746, extracellular 161.
The model file names no subsystems; reactions are grouped by the subsystem or pathway that their identifiers have in BiGG, VMH, KEGG or MetaCyc, so a group may be only a fragment of its pathway.

Subsystems (reactions, genes):
- Exchange and demand reactions: 161, 0
- Glycerolipid metabolism: 121, 0
- Transport, extracellular: 69, 2
- Nucleotide Salvage Pathway: 48, 4
- Glycerophospholipid metabolism: 45, 6
- Transport, Inner Membrane: 45, 0
- Transport: 43, 0
- Cofactor and Prosthetic Group Biosynthesis: 40, 10
- Cell Envelope Biosynthesis: 37, 0
- Glycolysis / Gluconeogenesis: 24, 7
- tRNA charging: 21, 1
- Fatty Acid Metabolism: 21, 0
- Alternate Carbon Metabolism: 15, 4
- Reactions with no subsystem: 15, 0
- Lipopolysaccharide Biosynthesis / Recycling: 15, 0
- Phospholipid Biosynthesis: 13, 0
- Fatty Acid Degradation: 12, 0
- Membrane Lipid Metabolism: 10, 0
- Pentose phosphate pathway: 10, 0
- Nucleotides: 10, 3
- Fatty acid activation: 8, 0
- Purine metabolism: 7, 4
- Oxidative Phosphorylation: 7, 0
- Inorganic Ion Transport and Metabolism: 7, 2
- Peptide metabolism: 7, 0
- Nucleotide Metabolism: 6, 0
- Fatty acid elongation: 6, 0
- Glutamate metabolism: 5, 0
- Pyruvate metabolism: 5, 0
- Pyrimidine metabolism: 5, 0
- Fatty acid biosynthesis: 5, 0
- Methionine Metabolism: 4, 0
- Sterol Biosynthesis: 4, 2
- Valine, leucine and isoleucine degradation: 4, 0
- Cysteine Metabolism: 4, 0
- Glutathione metabolism: 4, 0
- Tryptophan metabolism: 4, 0
- Methylglyoxal Metabolism: 3, 2
- Lipid & Cell Wall Metabolism: 3, 0
- Propanoate metabolism: 3, 0
- Starch and sucrose metabolism: 3, 2
- Lipids: 3, 0
- Fructose and mannose metabolism: 3, 2
- Glycine, serine and threonine metabolism: 3, 0
- N-Glycan biosynthesis: 3, 0
- Arginine and proline metabolism: 3, 0
- Purine and Pyrimidine Biosynthesis: 3, 0
- Inositol phosphate metabolism: 3, 6
- Vitamins and Cofactor Biosynthesis: 3, 4
- Phosphoglycerolipid metabolism: 3, 0
- Glycoprotein Metabolism: 3, 0
- Retinol metabolism: 3, 0
- Glycolysis / Gluconeogenesis;Carbon fixation: 3, 1
- Citric Acid Cycle: 3, 0
- Biomass and maintenance functions: 2, 2
- Aminosugars metabolism: 2, 0
- Arabinose Metabolism: 2, 0
- Polyprenyl Metabolism: 2, 0
- Amino sugar and nucleotide sugar metabolism: 2, 0
- Vitamin B6 metabolism: 2, 0
- Alanine and Aspartate Metabolism: 2, 0
- Tyrosine, Tryptophan, and Phenylalanine Metabolism: 2, 1
- Anaplerotic Reactions: 2, 0
- Cholesterol metabolism: 2, 0
- Nitrogen metabolism: 2, 0
- Sphingolipid metabolism: 2, 1
- Quinone Biosynthesis: 2, 0
- Threonine and Lysine Metabolism: 2, 1
- Porphyrin and chlorophyll metabolism: 2, 2
- Amino acids and related molecules: 2, 0
- Lysine metabolism: 2, 1
- Carotenoid biosynthesis: 2, 0
- Teichoic acid biosynthesis: 1, 0
- Cofactor recycling: 1, 0
- Drug metabolism - other enzymes: 1, 0
- Benzoate degradation: 1, 0
- Glycine and Serine Metabolism: 1, 0
- ROS Detoxification: 1, 0
- Cofactor and Prosthetic Group Metabolism: 1, 0
- Pentose and glucuronate interconversions: 1, 0
- Riboflavin metabolism: 1, 0
- Xylose Metabolism: 1, 0
- Glycogen and sucrose metabolism: 1, 0
- tRNA Metabolism: 1, 0
- Carbohydrates and related molecules: 1, 0
- Phosphate and sulfur: 1, 0
- Complex Alcohol Metabolism: 1, 0
- Other Amino Acid Metabolism: 1, 0
- GlycolysisGluconeogenesis: 1, 0
- TCA cycle: 1, 0
- Phospholipid Metabolism: 1, 0
- Nitrite metabolism: 1, 0
- Biotin metabolism: 1, 0
- Valine, leucine, and isoleucine metabolism: 1, 0
- Lipid Metabolism: 1, 0
- Translation: 1, 0
- Central Metabolism: 1, 0
- Aromatic Compound degradation: 1, 0
- Biosynthesis of unsaturated fatty acids: 1, 0
- Alternate Carbon, Butanediol Metabolism: 1, 0
- Aromatic Acid Breakdown: 1, 1
- Peptidoglycan Metabolism: 1, 1
- Asparagine metabolism: 1, 1
- NAD Metabolism: 1, 1
- TETRAHYDROBIOPTERIN METABOLISM: 1, 1
- Glycolysis/Gluconeogensis/Butanoate metabolism: 1, 0
- ATP-driven transport: 1, 0
- Selenoamino acid metabolism: 1, 0
- Energy Metabolism: 1, 0
- Redox Metabolism: 1, 0
- Pyruvate metabolism;Glyoxylate metabolism: 1, 0
- Folate Metabolism: 1, 0
- Fatty acid synthesis: 1, 0
- Phenylalanine, tyrosine and tryptophan biosynthesis: 1, 1
- Biosynthesis of steroids: 1, 1
- Carbon fixation: 1, 0
- Glycolysis / Gluconeogenesis;Alanine and aspartate metabolism: 1, 0
- Starch metabolism: 1, 2
- Alanine and aspartate metabolism;Nitrogen metabolism: 1, 1
- Intracellular demand: 1, 0
- Sulfur metabolism: 1, 0
- Alternate Carbon and Nitrogen source, Dipeptide Metabolism: 1, 0
- Pyridoxine Metabolism: 1, 0
- Urea cycle/amino group metabolism: 1, 0

Biomass reaction generic_biomass: 0.1364 L-Alanine + 0.1349 L-Arginine + 0.6245 L-Asparagine + 0.2994 L-Aspartate + 60.01 ATP + 0.0674 L-Cysteine + 0.1353 L-Glutamine + 0.3505 L-Glutamate + 0.1827 Glycine + 0.1063 L-Histidine + 0.3566 L-Isoleucine + 0.3405 L-Leucine + 0.5124 L-Lysine + 0.1019 L-Methionine + 0.1823 L-Phenylalanine + 0.1085 L-Proline + 0.3055 L-Serine + 0.2045 L-Threonine + 0.02095 L-Tryptophan + 0.1379 L-Tyrosine + 0.203 L-Valine => 59.81 ADP + biomass + 59.81 H+ + 59.806 Phosphate

Biomass reaction protein aggregate reaction for biomass: 0.1364 L-Alanyl-tRNA(Ala) + 0.1349 L-Arginyl-tRNA(Arg) + 0.6245 L-Asparaginyl-tRNA(Asn) + 0.2994 L-Aspartyl-tRNA(Asp) + 0.0674 L-Cysteinyl-tRNA(Cys) + 0.1 N Formylmethionyl tRNA + 0.1353 L-Glutaminyl-tRNA(Gln) + 0.3505 L-Glutamyl-tRNA(Glu) + 0.1827 Glycyl-tRNA(Gly) + 0.1063 L-Histidyl-tRNA(His) + 0.3566 L-Isoleucyl-tRNA(Ile) + 0.3405 L-Leucyl-tRNA(Leu) + 0.5124 L-Lysine-tRNA (Lys) + 0.1019 L-Methionyl-tRNA (Met) + 0.1823 L-Phenylalanyl-tRNA(Phe) + 0.1085 L-Prolyl-tRNA(Pro) + 0.3055 L-Seryl-tRNA(Ser) + 0.2045 L-Threonyl-tRNA(Thr) + 0.02095 L-Tryptophanyl-tRNA(Trp) + 0.1379 L-Tyrosyl-tRNA(Tyr) + 0.203 L-Valyl-tRNA(Val) => protein